One subsystem of Path2Models BMID000000140335, a genome-scale metabolic model of Prochlorococcus marinus (strain SARG / CCMP1375 / SS120): 1 reaction and 1 gene.
The model assigns no subsystems; reactions are grouped by the KEGG pathway of their KEGG reaction, so a group may be only a fragment of its pathway. Arrows are two-way because the pipeline did not curate directions.

1. Penicillin hydrolase, EC 3.5.2.6
   H2O + penicillin <-> penicilloic acid  (intracellular)
   Genes: Pro1145
   KEGG R06363

Subsystem: Penicillin and cephalosporin biosynthesis